Lactobacillus coryniformis subsp coryniformis KCTC 3167 (ModelSEED/AGORA2_models): Starch and sucrose metabolism
Organism: Loigolactobacillus coryniformis
9 reactions and 8 genes.
The model file names no subsystems; reactions are grouped by the subsystem or pathway that their identifiers have in BiGG, VMH, KEGG or MetaCyc, so a group may be only a fragment of its pathway.

1. 1,4-beta-D-Glucan glucohydrolase (BGLA), EC 3.2.1.21
   cellobiose + H2O → 2 D-glucose  (cytoplasm)
   Genes: LACCS_RS0113475 or LACCS_RS0113490

2. beta-glucosidase (methyl-alpha-D-glucoside) (MADGBG), EC 3.2.1.21
   H2O + alpha-Methyl-D-glucoside ⇌ D-glucose + methanol  (cytoplasm)
   Genes: LACCS_RS0113490 or LACCS_RS0113475

3. beta-glucosidase (MBDGBG), EC 3.2.1.21
   H2O + beta-Methylglucoside ⇌ D-glucose + methanol  (cytoplasm)
   Genes: LACCS_RS0113475 or LACCS_RS0113490

4. Maltose phosphorylase (MLTP4), EC 2.4.1.8
   Maltose + phosphate ⇌ beta D-Glucose 1-phosphate + D-glucose  (cytoplasm)
   Genes: (LACCS_RS0106105 or LACCS_RS0101070) and (LACCS_RS0101070 or LACCS_RS0106105)

5. alpha,alpha-Trehalose:orthophosphate beta-D-glucosyltransferase (TREGLUDR2), EC 2.4.1.64
   phosphate + Trehalose ⇌ beta D-Glucose 1-phosphate + D-glucose  (cytoplasm)
   Genes: (LACCS_RS0106105 or LACCS_RS0101070) and (LACCS_RS0106105 or LACCS_RS0101070)

6. Maltodextrin glucosidase (dextrin) (DEXTRINASE), EC 3.2.1.20
   Dextrin + 5 H2O → 6 D-glucose  (cytoplasm)
   Genes: LACCS_RS0101075 or LACCS_RS0104830

7. Isomaltose 6-alpha-D-glucanohydrolase (ISOMALT), EC 3.2.1.10
   H2O + Isomaltose, Brachiose → 2 D-glucose  (cytoplasm)
   Genes: LACCS_RS0101075 or LACCS_RS0104830

8. Alpha-Glucosidase (MALT), EC 3.2.1.20
   H2O + Maltose → 2 D-glucose  (cytoplasm)
   Genes: LACCS_RS0101075 or LACCS_RS0104830 or LACCS_RS14640

9. trehalose 6-phosphate:phosphate b-D-glucosyltransferase (TRE6PPGT), EC 2.4.1.216
   phosphate + alpha,alpha-Trehalose 6-phosphate ⇌ D-Glucose 1-phosphate + D-Glucose 6-phosphate  (cytoplasm)
   Genes: LACCS_RS0106110

Genes: LACCS_RS0113475, LACCS_RS0113490, LACCS_RS0101075, LACCS_RS0104830, LACCS_RS14640, LACCS_RS0106105, LACCS_RS0101070, LACCS_RS0106110